ubiquinol-8 biosynthesis (eukaryotic) in an organism or community that the file does not name
Subsystem of output (mishakula-group/BioEMMA_article), a genome-scale metabolic model of an organism or community that the file does not name. It holds 15 reactions and 4 genes.

- Chorismate → Pyruvate + 4-Hydroxybenzoate in the cytosol. chorismate pyruvate-lyase (4-hydroxybenzoate-forming) (EC 4.1.3.40), encoded by BJKHBEAE_01724.
- 4-Hydroxybenzoate + Farnesylfarnesylgeraniol → PPi + H+ + 3-Octaprenyl-4-hydroxybenzoate in the cytosol. all-trans-octaprenyl-diphosphate:4-hydroxybenzoate 3-octaprenyltransferase (EC 2.5.1.39), encoded by BJKHBEAE_01725.
- 4-Hydroxybenzoate + all-trans-Hexaprenyl diphosphate → PPi + H+ + 3-Hexaprenyl-4-hydroxybenzoate in the cytosol. rxn03894 (EC 2.5.1.39), encoded by BJKHBEAE_01725.
- 4-Hydroxybenzoate + Solanesyl diphosphate → PPi + H+ + Nonaprenyl-4-hydroxybenzoate in the cytosol. solanesyl-diphosphate:4-hydroxybenzoate nonaprenyltransferase (EC 2.5.1.39), encoded by BJKHBEAE_01725.
- S-Adenosyl-L-methionine + 3-Hexaprenyl-4,5-dihydroxybenzoate ⇌ H+ + S-Adenosyl-homocysteine + 3-Hexaprenyl-4-hydroxy-5-methoxybenzoate in the cytosol. S-adenosyl-L-methionine:3-hexaprenyl-4,5-dihydroxylate O-methyltransferase (EC 2.1.1.114), encoded by BJKHBEAE_01075.
- S-Adenosyl-L-methionine + 3-Demethylubiquinone-9 ⇌ S-Adenosyl-homocysteine + Ubiquinone-9 in the cytosol. S-adenosyl-L-methionine:2-nonaprenyl-3-methyl-5-hydroxy-6-methoxy-1,4-benzoquinone 3-O-methyltransferase (EC 2.1.1.64), encoded by BJKHBEAE_01075.
- S-Adenosyl-L-methionine + 2-Octaprenyl-3-methyl-5-hydroxy-6-methoxy-1,4-benzoquinol ⇌ H+ + S-Adenosyl-homocysteine + Ubiquinol-8 in the cytosol. 5-demethylubiquinone-8 methyltransferase (EC 2.1.1.64), encoded by BJKHBEAE_01075.
- S-Adenosyl-L-methionine + 2-Octaprenyl-3-methyl-5-hydroxy-6-methoxy-1,4-benzoquinone ⇌ H+ + S-Adenosyl-homocysteine + Ubiquinone-8 in the cytosol. 3-demethylubiquinone-9 3-o-methyltransferase (EC 2.1.1.64), encoded by BJKHBEAE_01075.
- S-Adenosyl-L-methionine + 2-Hexaprenyl-3-methyl-5-hydroxy-6-methoxy-1,4-benzoquinone ⇌ S-Adenosyl-homocysteine + Ubiquinone-6 in the cytosol. S-adenosyl-L-methionine:2-hexaprenyl-3-methyl-5-hydroxy-6-methoxy-1,4-benzoquinone 3-O-methyltransferase (EC 2.1.1.114), encoded by BJKHBEAE_01075.
- S-Adenosyl-L-methionine + 3-Polyprenyl-4,5-dihydroxybenzoate ⇌ H+ + S-Adenosyl-homocysteine + 3-Polyprenyl-4-hydroxy-5-methoxybenzoate in the cytosol. S-adenosyl-L-methionine:3-Polyprenyl-4,5-dihydroxylate5-O-methyltransferase (EC 2.1.1.114), encoded by BJKHBEAE_01075.
- S-Adenosyl-L-methionine + 2-Polyprenyl-3-methyl-5-hydroxy-6-methoxy-1,4-benzoquinone ⇌ H+ + S-Adenosyl-homocysteine + Q in the cytosol. R08781 (EC 2.1.1.64), encoded by BJKHBEAE_01075.
- S-Adenosyl-L-methionine + 2-Hexaprenyl-6-methoxy-1,4-benzoquinone → H+ + S-Adenosyl-homocysteine + 2-Hexaprenyl-3-methyl-6-methoxy-1,4-benzoquinone in the cytosol. rxn03391 (EC 2.1.1.201), encoded by BJKHBEAE_03108.
- S-Adenosyl-L-methionine + 2-Octaprenyl-6-methoxy-1,4-benzoquinone → H+ + S-Adenosyl-homocysteine + 2-Octaprenyl-3-methyl-6-methoxy-1,4-benzoquinone in the cytosol. rxn03397_c0 (EC 2.1.1.201), encoded by BJKHBEAE_03108.
- S-Adenosyl-L-methionine + 2-Octaprenyl-6-methoxy-1,4-benzoquinol → H+ + S-Adenosyl-homocysteine + 2-Octaprenyl3-methyl-6-methoxy- 1,4-benzoquinol in the cytosol. 2-Octaprenyl-6-methoxy-benzoquinol methylase (EC 2.1.1.201), encoded by BJKHBEAE_03108.
- S-Adenosyl-L-methionine + 2-Polyprenyl-6-methoxy-1,4-benzoquinone → H+ + S-Adenosyl-homocysteine + 2-Polyprenyl-3-methyl-6-methoxy-1,4-benzoquinone in the cytosol. R08774 (EC 2.1.1.201), encoded by BJKHBEAE_03108.

Genes: BJKHBEAE_01724, BJKHBEAE_01075, BJKHBEAE_03108, BJKHBEAE_01725